One subsystem of M13_S155.asm1 (Gibbons-Lab/2023_cdiff_venturelli), a genome-scale metabolic model of an organism or community that the file does not name: 3 reactions and 3 genes.
The model file names no subsystems; reactions are grouped by the subsystem or pathway that their identifiers have in BiGG, VMH, KEGG or MetaCyc, so a group may be only a fragment of its pathway.

1. GDOCBIK
   Adenosyl cobinamide + GTP <=> Adenosyl cobinamide phosphate + GDP + H+  (cytosol)
   Genes: M13_S155_k141_71_21

2. SAMU3
   S-Adenosyl-L-methionine + 7 H+ + Uroporphyrinogen III => S-Adenosyl-L-homocysteine + Precorrin-1  (cytosol)
   Genes: M13_S155_k141_71_1 or M13_S155_k141_71_3

3. ALMPC
   S-Adenosyl-L-methionine + Precorrin-1 => S-Adenosyl-L-homocysteine + Dihydrosirohydrochlorin + 8 H+  (cytosol)
   Genes: M13_S155_k141_71_3

Subsystem: Vitamin B12 and protoheme metabolism